One subsystem of SRR22360833_bin.26 (ParkinsonLab/Chicken_microbiome), a genome-scale metabolic model of an organism or community that the file does not name: 3 reactions.
The model file names no subsystems; reactions are grouped by the subsystem or pathway that their identifiers have in BiGG, VMH, KEGG or MetaCyc, so a group may be only a fragment of its pathway.

- ATP + CoA + Acetate -> AMP + H+ + PPi + Acetyl-CoA in the cytosol. Acetate:CoA ligase (AMP-forming) (EC 6.2.1.1), no gene assigned.
- ATP + Acetate -> PPi + Acetyl adenylate in the cytosol. ATP:acetate adenylyltransferase (EC 6.2.1.1), no gene assigned.
- CoA + Acetyl adenylate -> AMP + H+ + Acetyl-CoA in the cytosol. acetyl adenylate:CoA acetyltransferase (EC 6.2.1.1), no gene assigned.

Subsystem: L-isoleucine biosynthesis V